Thiamine metabolism in Lactobacillus delbrueckii subsp. bulgaricus (strain ATCC BAA-365)
Subsystem of Path2Models BMID000000141606, a genome-scale metabolic model of Lactobacillus delbrueckii subsp. bulgaricus (strain ATCC BAA-365). It holds 2 reactions and 3 genes.
The model assigns no subsystems; reactions are grouped by the KEGG pathway of their KEGG reaction, so a group may be only a fragment of its pathway. Arrows are two-way because the pipeline did not curate directions.

- L-cysteine zwitterion + [Enzyme]-cysteine ⇌ L-alanine zwitterion + [Enzyme]-S-sulfanylcysteine in the intracellular. L-cysteine:[ThiI] sulfurtransferase (EC 2.8.1.7), encoded by LBUL_0686 or LBUL_1691.
- [Enzyme]-S-sulfanylcysteine + C15813 ⇌ C15814 in the intracellular. R07461, encoded by LBUL_0657.